iCW773_retgems (tibbdc/mcCGL1): Transport, Outer Membrane
Organism: Corynebacterium glutamicum ATCC 13032
6 reactions and 2 genes.
The model file names no subsystems; reactions are grouped by the subsystem or pathway that their identifiers have in BiGG, VMH, KEGG or MetaCyc, so a group may be only a fragment of its pathway.

- Cu+ [cytosol] + H+ [extracellular space] -> Cu+ [extracellular space] + H+ [cytosol]. copper transport out via proton antiport (CUt3), encoded by CGL_RS14755.
- Deoxyadenosine [extracellular space] -> Deoxyadenosine [cytosol]. deoxyadenosine transport via diffusion (DADNtex), no gene assigned.
- Deoxycytidine [extracellular space] -> Deoxycytidine [cytosol]. deoxycytidine transport via diffusion (DCYTtex), no gene assigned.
- Deoxyuridine [extracellular space] -> Deoxyuridine [cytosol]. deoxyuridine transport via diffusion (DURItex), no gene assigned.
- ferric 2,3-dihydroxybenzoylserine [cytosol] + H+ [extracellular space] -> ferric 2,3-dihydroxybenzoylserine [extracellular space] + H+ [cytosol]. ferric 2,3-dihydroxybenzoylserine transport via ton system (extracellular) (FE3DHBZStonex), encoded by CGL_RS00375.
- Protoheme [cytosol] -> Protoheme [extracellular space]. protoheme transport irreversible out via diffusion (PHEMEtiex), no gene assigned.